1262989.0 (lanl/friendlyNets): Reactions with no subsystem (part 1 of 2)
Organism: Firmicutes bacterium CAG:94
188 reactions and 163 genes.

reaction | equation | compartment | EC | gene rule | PMID
rxn05250_c0: FACOAL160(ISO) | fa6 + ATP + CoA → AMP + fa6coa + PPi | cytosol | 6.2.1.3 | CDD28332.1 | -
rxn10297_c0: isohexadecanoyl-lipoteichoic acid synthesis (n=24), linked, unsubstituted | 24 CDPglycerol + Diglucosyl-1,2 diisohexadecanoylglycerol ⇌ Isohexadecanoyllipoteichoic acid (n=24), linked, unsubstituted + 24 CMP + 24 H+ | cytosol | 2.7.8.12 | CDD30200.1 | -
rxn10306_c0: isohexadecanoyl-lipoteichoic acid synthesis (n=24), linked, glucose substituted | 24 UDP-glucose + Isohexadecanoyllipoteichoic acid (n=24), linked, unsubstituted ⇌ Isohexadecanoyllipoteichoic acid (n=24), linked, glucose substituted + 24 UDP | cytosol | 2.4.1.52 | CDD28632.1 | -
rxn13783_c0: DNA replication | → DNA replication | cytosol | - | CDD28031.1 or (CDD28522.1 and CDD27497.1 and CDD30517.1 and CDD30410.1 and CDD28622.1 and CDD31220.1 and CDD29717.1 and CDD27241.1 and CDD31261.1 and CDD29718.1 and CDD31221.1 and CDD28520.1 and CDD31763.1) or CDD28097.1 or CDD30202.1 | -
bio1: biomass | 0.00719528 Siroheme + 0.00719528 Calomide + 0.00719528 Mn2+ + 0.0544956 L-Tryptophan + 0.0251172 Phosphatidylglycerol dioctadecanoyl + 0.0251172 phosphatidylethanolamine dioctadecanoyl + 0.00719528 Heme + 0.0251172 Stearoylcardiolipin (B. subtilis) + 0.00309563 Stearoyllipoteichoic acid (n=24), linked, N-acetyl-D-glucosamine + 0.00309563 tcam + 0.00719528 Ca2+ + 0.00719528 GSH + 0.00719528 Zn2+ + 0.307716 L-Valine + 0.00309563 Stearoyllipoteichoic acid (n=24), linked, D-alanine substituted + 0.270429 L-Isoleucine + 0.00719528 2-Demethylmenaquinone 8 + 0.0116907 dGTP + 0.00719528 S-Adenosyl-L-methionine + 0.409331 Glycine + 0.176189 L-Phenylalanine + RNA transcription + Protein biosynthesis + 0.161028 L-Proline + 0.00719528 Tetrahydrofolate + 0.00719528 FAD + 0.0151845 TTP + 0.0424026 GTP + 0.00309563 glycerol teichoic acid (n=45), linked, unsubstituted + 0.11104 L-Tyrosine + 0.186842 L-Threonine + 0.00309563 Stearoyllipoteichoic acid (n=24), linked, unsubstituted + 0.267561 L-Alanine + 0.00719528 Sulfate + 0.0261242 CTP + 0.00309563 Stearoyllipoteichoic acid (n=24), linked, glucose substituted + 0.261005 L-Glutamine + 41.2914 ATP + 0.00719528 NADP + 0.056954 L-Cysteine + 0.00719528 Fe2+ + 0.00719528 BIOT + 0.193398 L-Arginine + 0.00719528 Putrescine + 0.34746 L-Leucine + 0.00719528 UDP-N-acetylglucosamine + 0.00719528 CoA + 0.00719528 ACP + 0.00719528 Spermidine + 0.148326 L-Aspartate + 0.00719528 TPP + 0.00309563 glycerol teichoic acid (n=45), linked, D-ala substituted + 0.00719528 Mg + 0.00309563 Bactoprenyl diphosphate + 0.00719528 NAD + DNA replication + 0.261005 L-Glutamate + 0.00309563 Peptidoglycan polymer (n subunits) + 0.0151845 dATP + 0.00719528 FMN + 0.00719528 K+ + 0.216753 L-Serine + 0.00719528 Menaquinone 8 + 0.148326 L-Asparagine + 41.257 H+ + 0.0819482 L-Histidine + 0.113498 L-Methionine + 0.00719528 Cl- + 0.0116907 dCTP + 0.00719528 Riboflavin + 0.0282247 UTP + 0.00719528 5-Methyltetrahydrofolate + 0.00719528 fe3 + 0.323695 L-Lysine + 0.00719528 10-Formyltetrahydrofolate + 0.00309563 glycerol teichoic acid (n=45), linked, glucose substituted + 0.00719528 Ubiquinone-8 + 0.00719528 Co2+ + 0.00719528 Cu2+ + 0.00719528 Pyridoxal phosphate → 0.00719528 Cobinamide + 0.00719528 apo-ACP + 0.00719528 Dimethylbenzimidazole + Biomass + 41.2498 Phosphate + 41.257 ADP + 0.0123825 Peptidoglycan polymer (n-1 subunits) + 45.354 H2O + 0.184897 PPi | cytosol | - | - | -
rxn10195_c0: Teichoic acid (glucose substituted) export | Prenol-45n teichoic acid-glucose substituted + Peptidoglycan polymer (n-1 subunits) ⇌ glycerol teichoic acid (n=45), linked, glucose substituted + H+ + Undecaprenylphosphate | cytosol | 3.6.3.40 | CDD29179.1 | -
rxn10194_c0: Teichoic acid (unsubstituted) export | Prenol-45n teichoic acid + Peptidoglycan polymer (n-1 subunits) ⇌ glycerol teichoic acid (n=45), linked, unsubstituted + H+ + Undecaprenylphosphate | cytosol | 3.6.3.40 | CDD29179.1 | -
rxn10196_c0: Teichoic acid (D-alanine substituted) export | Prenol-45n teichoic acid-alanine substituted + Peptidoglycan polymer (n-1 subunits) ⇌ glycerol teichoic acid (n=45), linked, D-ala substituted + H+ + Undecaprenylphosphate | cytosol | 3.6.3.40 | CDD29179.1 | -
rxn10199_c0: Peptidoglycan subunit synthesis | Undecaprenyl-diphospho-N-acetylmuramoyl--N-acetylglucosamine-L-ala-D-glu-meso-2-6-diaminopimeloyl-D-ala-D-ala + Peptidoglycan polymer (n-1 subunits) ⇌ Bactoprenyl diphosphate + Peptidoglycan polymer (n subunits) | cytosol | - | CDD29328.1 or CDD27154.1 or CDD30290.1 | -
rxn12637_c0: aminopeptidase | H2O + gly-asp-L ⇌ Glycine + L-Aspartate | cytosol | 3.4.13.18 | CDD31511.1 or CDD27613.1 | -
rxn12846_c0: Gly-Phe aminopeptidase | Gly-Phe + H2O ⇌ L-Phenylalanine + Glycine | cytosol | 3.4.11.2 | CDD31511.1 or CDD27613.1 | -
rxn12641_c0: aminopeptidase | H2O + L-alanylglycine ⇌ L-Alanine + Glycine | cytosol | 3.4.13.18 | CDD31511.1 or CDD27613.1 | -
rxn12847_c0: Gly-Try aminopeptidase | Gly-Tyr + H2O ⇌ L-Tyrosine + Glycine | cytosol | 3.4.11.2 | CDD31511.1 or CDD27613.1 | -
rxn12646_c0: aminopeptidase | Gly-Gln + H2O ⇌ Glycine + L-Glutamine | cytosol | 3.4.13.18 | CDD31511.1 or CDD27613.1 | -
rxn12844_c0: Gly-Cys aminopeptidase | Gly-Cys + H2O ⇌ Glycine + L-Cysteine | cytosol | 3.4.11.2 | CDD31511.1 or CDD27613.1 | -
rxn12634_c0: methionyl aminopeptidase | gly-glu-L + H2O ⇌ L-Glutamate + Glycine | cytosol | - | CDD31511.1 or CDD27613.1 | -
rxn01210_c0: 10-Formyltetrahydrofolate:L-glutamate ligase (ADP-forming) | 10-Formyltetrahydrofolate + ATP + L-Glutamate → 10-Formyl-THF-L-glutamate + ADP + Phosphate + H+ | cytosol | 6.3.2.12, 6.3.2.17 | CDD30481.1 and CDD30481.1 | -
rxn12640_c0: methionyl aminopeptidase | H2O + ala-L-glu-L ⇌ L-Glutamate + L-Alanine | cytosol | - | CDD31511.1 or CDD27613.1 | -
rxn12644_c0: methionyl aminopeptidase | H2O + ala-L-Thr-L ⇌ L-Threonine + L-Alanine | cytosol | - | CDD31511.1 or CDD27613.1 | -
rxn12639_c0: aminopeptidase | Ala-Gln + H2O ⇌ L-Alanine + L-Glutamine | cytosol | 3.4.13.18 | CDD31511.1 or CDD27613.1 | -
rxn12633_c0: aminopeptidase | H2O + ala-L-asp-L ⇌ L-Alanine + L-Aspartate | cytosol | 3.4.13.18 | CDD31511.1 or CDD27613.1 | -
rxn12642_c0: aminopeptidase | Ala-His + H2O ⇌ L-Alanine + L-Histidine | cytosol | 3.4.13.18 | CDD31511.1 or CDD27613.1 | -
rxn12636_c0: methionyl aminopeptidase | met-L-ala-L + H2O + H+ ⇌ L-Alanine + L-Methionine | cytosol | - | CDD31511.1 or CDD27613.1 | -
rxn12635_c0: aminopeptidase | H2O + Gly-Met ⇌ Glycine + L-Methionine | cytosol | 3.4.13.18 | CDD31511.1 or CDD27613.1 | -
rxn12845_c0: Gly-Leu aminopeptidase | Gly-Leu + H2O ⇌ Glycine + L-Leucine | cytosol | 3.4.11.2 | CDD31511.1 or CDD27613.1 | -
rxn12645_c0: methionyl aminopeptidase | H2O + gly-asn-L ⇌ Glycine + L-Asparagine | cytosol | - | CDD31511.1 or CDD27613.1 | -
rxn08084_c0: 1-tetradecanoyl-sn-glycerol 3-phosphate O-acyltransferase (n-C14:0) | Myristoyl-ACP + 1-tetradecanoyl-sn-glycerol 3-phosphate + H+ → ACP + 1,2-ditetradecanoyl-sn-glycerol 3-phosphate | cytosol | 2.3.1.51 | CDD31067.1 | -
rxn08017_c0: acyl-[acyl-carrier-protein] synthetase  (n-C16:1) | hexadecenoate + ATP + ACP → Hexadecenoyl-ACP + PPi + AMP + 2 H+ | cytosol | 6.2.1.20 | CDD28761.1 | -
rxn08020_c0: laurate-[acyl-carrier-protein] ligase | ddca + ATP + ACP → PPi + AMP + H+ + Dodecanoyl-ACP | cytosol | 6.2.1.20 | CDD28761.1 | -
rxn08546_c0: glycerol-3-phosphate acyltransferase (C12:0) | Glycerol-3-phosphate + Dodecanoyl-ACP → 1-dodecanoyl-sn-glycerol 3-phosphate + ACP | cytosol | 2.3.1.15 | CDD28761.1 | -
rxn08015_c0: acyl-[acyl-carrier-protein] synthetase  (n-C14:1) | tetradecenoate + ATP + ACP → PPi + AMP + 2 H+ + Tetradecenoyl-ACP | cytosol | 6.2.1.20 | CDD28761.1 | -
rxn08548_c0: glycerol-3-phosphate acyltransferase (C14:1) | Tetradecenoyl-ACP + 2 H+ + Glycerol-3-phosphate → 1-tetradec-7-enoyl-sn-glycerol 3-phosphate + ACP | cytosol | 2.3.1.15 | CDD28761.1 | -
rxn08307_c0: CDP-diacylglycerol synthetase (n-C14:0) | CTP + 1,2-ditetradecanoyl-sn-glycerol 3-phosphate → PPi + H+ + CDP-1,2-ditetradecanoylglycerol | cytosol | 2.7.7.41 | CDD30206.1 | -
rxn09109_c0: Phosphatidylglycerol synthase (n-C14:0) | CDP-1,2-ditetradecanoylglycerol + Glycerol-3-phosphate ⇌ Phosphatidylglycerophosphate ditetradecanoyl + CMP | cytosol | 2.7.8.5 | CDD30609.1 or CDD30719.1 | -
rxn00816_c0: Lactose galactohydrolase | LACT + H2O ⇌ D-Glucose + Galactose | cytosol | 3.2.1.108, 3.2.1.23 | CDD30954.1 or CDD30937.1 or CDD30817.1 or CDD30597.1 or CDD27651.1 or CDD30935.1 or CDD30955.1 | -
rxn08129_c0: Amylomaltase (maltohexaose) | Maltose + Maltohexaose ⇌ Maltoheptaose + D-Glucose | cytosol | 2.4.1.25 | CDD27213.1 | -
rxn08296_c0: diacylglycerol kinase (n-C14:1) | 1,2-Diacyl-sn-glycerol ditetradec-7-enoyl + ATP → 1,2-ditetradec-7-enoyl-sn-glycerol 3-phosphate + ADP | cytosol | 2.7.1.107 | CDD27700.1 | -
rxn08308_c0: CDP-diacylglycerol synthetase (n-C14:1) | CTP + 1,2-ditetradec-7-enoyl-sn-glycerol 3-phosphate → CDP-1,2-ditetradec-7-enoylglycerol + PPi + H+ | cytosol | 2.7.7.41 | CDD30206.1 | -
rxn09110_c0: Phosphatidylglycerol synthase (n-C14:1) | Glycerol-3-phosphate + CDP-1,2-ditetradec-7-enoylglycerol ⇌ Phosphatidylglycerophosphate ditetradec-7-enoyl + CMP | cytosol | 2.7.8.5 | CDD30609.1 or CDD30719.1 | -
rxn10254_c0: anteisoheptadecanoyl-Diacylglycerol kinase | 1,2-Dianteisoheptadecanoyl-sn-glycerol + ATP ⇌ 1,2-dianteisoheptadecanoyl-sn-glycerol 3-phosphate + ADP | cytosol | 2.7.1.107 | CDD27700.1 | -
rxn10221_c0: anteisoheptadecanoyl-phosphatidate cytidylyltransferase | CTP + 1,2-dianteisoheptadecanoyl-sn-glycerol 3-phosphate → CDP-1,2-dianteisoheptadecanoylglycerol + PPi + H+ | cytosol | 2.7.7.41 | CDD30206.1 | -
rxn10260_c0: anteisoheptadecanoyl-CDPdiacylglycerol:sn-glycerol-3-phosphate 3-phosphatidyltransferase | Glycerol-3-phosphate + CDP-1,2-dianteisoheptadecanoylglycerol ⇌ Dianteisoheptadecanoylphosphatidylglycerophosphate + CMP | cytosol | 2.7.8.5 | CDD30609.1 or CDD30719.1 | -
rxn05733_c0: O3-acetyl-L-serine:thiosulfate 2-amino-2-carboxyethyltransferase (reducing, L-cysteine-forming) | H2S2O3 + O-Acetyl-L-serine + trdrd → Acetate + Sulfite + L-Cysteine + H+ + trdox | cytosol | 2.5.1.47, 2.5.1.49 | CDD30549.1 | -
rxn08669_c0: Glycerophosphodiester phosphodiesterase (Glycerophosphoglycerol) | Glycerophosphoglycerol + H2O → Glycerol + H+ + Glycerol-3-phosphate | cytosol | 3.1.4.46 | CDD31481.1 | -
rxn10262_c0: isopentadecanoyl-CDPdiacylglycerol:sn-glycerol-3-phosphate 3-phosphatidyltransferase | Glycerol-3-phosphate + CDP-1,2-diisopentadecanoylglycerol ⇌ Diisopentadecanoylphosphatidylglycerophosphate + CMP | cytosol | 2.7.8.5 | CDD30609.1 or CDD30719.1 | -
rxn10263_c0: anteisopentadecanoyl-CDPdiacylglycerol:sn-glycerol-3-phosphate 3-phosphatidyltransferase | CDP-1,2-dianteisopentadecanoylglycerol + Glycerol-3-phosphate ⇌ Dianteisopentadecanoylphosphatidylglycerophosphate + CMP | cytosol | 2.7.8.5 | CDD30609.1 or CDD30719.1 | -
rxn09111_c0: Phosphatidylglycerol synthase (n-C16:0) | CDP-1,2-dihexadecanoylglycerol + Glycerol-3-phosphate ⇌ Phosphatidylglycerophosphate dihexadecanoyl + CMP | cytosol | 2.7.8.5 | CDD30609.1 or CDD30719.1 | -
rxn09114_c0: Phosphatidylglycerol synthase (n-C18:1) | CDP-1,2-dioctadec-11-enoylglycerol + Glycerol-3-phosphate ⇌ Phosphatidylglycerophosphate dioctadec-11-enoyl + CMP | cytosol | 2.7.8.5 | CDD30609.1 or CDD30719.1 | -
rxn10264_c0: isohexadecanoyl-CDPdiacylglycerol:sn-glycerol-3-phosphate 3-phosphatidyltransferase | Glycerol-3-phosphate + CDP-1,2-diisohexadecanoylglycerol ⇌ Diisohexadecanoylphosphatidylglycerophosphate + CMP | cytosol | 2.7.8.5 | CDD30609.1 or CDD30719.1 | -
rxn09113_c0: Phosphatidylglycerol synthase (n-C18:0) | Glycerol-3-phosphate + CDP-1,2-dioctadecanoylglycerol ⇌ Phosphatidylglycerophosphate dioctadecanoyl + CMP | cytosol | 2.7.8.5 | CDD30609.1 or CDD30719.1 | -
rxn09106_c0: phosphatidylglycerol phosphate phosphatase (n-C18:0) | H2O + Phosphatidylglycerophosphate dioctadecanoyl → Phosphate + H+ + Phosphatidylglycerol dioctadecanoyl | cytosol | 3.1.3.27 | - | -
rxn10336_c0: stearoyl-cardiolipin synthase | 2 Phosphatidylglycerol dioctadecanoyl → Glycerol + Stearoylcardiolipin (B. subtilis) | cytosol | - | - | -
rxn08668_c0: Glycerophosphodiester phosphodiesterase (Glycerophosphoserine) | Glycerophosphoserine + H2O ⇌ L-Serine + H+ + Glycerol-3-phosphate | cytosol | 3.1.4.46 | CDD31481.1 | -
rxn09210_c0: Phosphatidylserine syntase (n-C18:0) | L-Serine + CDP-1,2-dioctadecanoylglycerol → CMP + 2 H+ + phosphatidylserine dioctadecanoyl | cytosol | 2.7.8.8 | - | -
rxn09202_c0: Phosphatidylserine decarboxylase (n-C18:0) | phosphatidylserine dioctadecanoyl + 2 H+ → CO2 + phosphatidylethanolamine dioctadecanoyl | cytosol | 4.1.1.65 | - | -
rxn10259_c0: isoheptadecanoyl-CDPdiacylglycerol:sn-glycerol-3-phosphate 3-phosphatidyltransferase | CDP-1,2-diisoheptadecanoylglycerol + Glycerol-3-phosphate ⇌ Diisoheptadecanoylphosphatidylglycerophosphate + CMP | cytosol | 2.7.8.5 | CDD30609.1 or CDD30719.1 | -
rxn08549_c0: glycerol-3-phosphate acyltransferase (C16:0) | Palmitoyl-ACP + 2 H+ + Glycerol-3-phosphate → 1-hexadecanoyl-sn-glycerol 3-phosphate + ACP | cytosol | 2.3.1.15 | CDD28761.1 | -
rxn10261_c0: isotetradecanoyl-CDPdiacylglycerol:sn-glycerol-3-phosphate 3-phosphatidyltransferase | Glycerol-3-phosphate + CDP-1,2-diisotetradecanoylglycerol ⇌ Diisotetradecanoylphosphatidylglycerophosphate + CMP | cytosol | 2.7.8.5 | CDD30609.1 or CDD30719.1 | -
rxn09108_c0: Phosphatidylglycerol synthase (n-C12:0) | Glycerol-3-phosphate + CDP-1,2-didodecanoylglycerol ⇌ Phosphatidylglycerophosphate didodecanoyl + CMP | cytosol | 2.7.8.5 | CDD30609.1 or CDD30719.1 | -
rxn09112_c0: Phosphatidylglycerol synthase (n-C16:1) | Glycerol-3-phosphate + CDP-1,2-dihexadec-9-enoylglycerol ⇌ Phosphatidylglycerophosphate dihexadec-9-enoyl + CMP | cytosol | 2.7.8.5 | CDD30609.1 or CDD30719.1 | -
rxn05401_c0: 13-methyl-3-oxo-tetra-decanoyl-ACP:NADP+ oxidoreductase | 13-methyl-3-oxo-tetra-decanoyl-ACP + NADPH + H+ ⇌ 13-methyl-3-hydroxy-tetra-decanoyl-ACP + NADP | cytosol | 1.1.1.0 | CDD31007.1 | -
rxn05402_c0: 13-methyl-3-hydroxy-tetra-decanoyl-ACP hydro-lyase | 13-methyl-3-hydroxy-tetra-decanoyl-ACP ⇌ 13-methyl-trans-tetra-dec-2-enoyl-ACP + H2O | cytosol | 4.2.1.0 | CDD31584.1 | -
rxn05418_c0: 8-methyl-3-oxo-nonanoyl-ACP:NADP+ oxidoreductase | 8-methyl-3-oxo-nonanoyl-ACP + NADPH + H+ ⇌ 8-methyl-3-hydroxy-nonanoyl-ACP + NADP | cytosol | 1.1.1.0 | CDD31007.1 | -
rxn10060_c0: NAD kinase (dTTP) | TTP + NAD → dTDP + NADP + H+ | cytosol | 2.7.1.23 | CDD31113.1 | -
rxn12638_c0: methionyl aminopeptidase | gly-pro-L + H2O → Glycine + L-Proline | cytosol | - | CDD31511.1 or CDD27613.1 | -
rxn05248_c0: FACOAL150(anteiso) | fa4 + ATP + CoA → fa4coa + PPi + AMP | cytosol | 6.2.1.3 | CDD28332.1 | -
rxn08792_c0: lactate oxidation | L-Lactate + Ubiquinone-8 → Ubiquinol-8 + Pyruvate | cytosol | 1.1.2.3 | CDD30637.1 | -
rxn00460_c0: UTP:pyruvate 2-O-phosphotransferase | UTP + Pyruvate → UDP + Phosphoenolpyruvate + H+ | cytosol | 2.7.1.40 | CDD28815.1 | -
rxn05938_c0: pyruvate ferredoxin oxidoreductase | Reducedferredoxin + CO2 + Acetyl-CoA + H+ ⇌ Oxidizedferredoxin + CoA + Pyruvate | cytosol | 1.2.7.1 | CDD30454.1 or CDD30453.1 | -
rxn00411_c0: CTP:pyruvate 2-O-phosphotransferase | Pyruvate + CTP → Phosphoenolpyruvate + H+ + CDP | cytosol | 2.7.1.40 | CDD28815.1 | -
rxn02185_c0: 2-Acetolactate pyruvate-lyase (carboxylating) | Pyruvate + 2-Hydroxyethyl-ThPP → ALCTT + TPP | cytosol | 2.2.1.6 | - | -
rxn03194_c0: (S)-2-Aceto-2-hydroxybutanoate pyruvate-lyase (carboxylating) | 2-Oxobutyrate + 2-Hydroxyethyl-ThPP ⇌ TPP + 2-Aceto-2-hydroxybutanoate | cytosol | 2.2.1.6 | CDD31382.1 and CDD31381.1 | -
rxn11274_c0: pyruvate carboxylase | H2O + ATP + CO2 + Pyruvate → ADP + Phosphate + Oxaloacetate + 2 H+ | cytosol | - | - | -
rxn07193_c0: 3-(indol-3-yl)pyruvate:ferredoxin oxidoreductase (decarboxylating,CoA-indole-acetylating) | Indolepyruvate + CoA + Oxidizedferredoxin ⇌ S-2-(Indol-3-yl)acetyl-CoA + CO2 + Reducedferredoxin | cytosol | 1.2.7.8 | CDD30691.1 or CDD30690.1 | -
rxn10256_c0: isopentadecanoyl-Diacylglycerol kinase | 1,2-Diisopentadecanoyl-sn-glycerol + ATP ⇌ 1,2-diisopentadecanoyl-sn-glycerol 3-phosphate + ADP | cytosol | 2.7.1.107 | CDD27700.1 | -
rxn10223_c0: isopentadecanoyl-phosphatidate cytidylyltransferase | CTP + 1,2-diisopentadecanoyl-sn-glycerol 3-phosphate → PPi + H+ + CDP-1,2-diisopentadecanoylglycerol | cytosol | 2.7.7.41 | CDD30206.1 | -
rxn08300_c0: diacylglycerol kinase (n-C18:1) | 1,2-Diacyl-sn-glycerol dioctadec-11-enoyl + ATP ⇌ 1,2-dioctadec-11-enoyl-sn-glycerol 3-phosphate + ADP | cytosol | 2.7.1.107 | CDD27700.1 | -
rxn08312_c0: CDP-diacylglycerol synthetase (n-C18:1) | CTP + 1,2-dioctadec-11-enoyl-sn-glycerol 3-phosphate → PPi + H+ + CDP-1,2-dioctadec-11-enoylglycerol | cytosol | 2.7.7.41 | CDD30206.1 | -
rxn08297_c0: diacylglycerol kinase (n-C16:0) | 1,2-Diacyl-sn-glycerol dihexadecanoyl + ATP → 1,2-dihexadecanoyl-sn-glycerol 3-phosphate + ADP | cytosol | 2.7.1.107 | CDD27700.1 | -
rxn08309_c0: CDP-diacylglycerol synthetase (n-C16:0) | CTP + 1,2-dihexadecanoyl-sn-glycerol 3-phosphate → PPi + H+ + CDP-1,2-dihexadecanoylglycerol | cytosol | 2.7.7.41 | CDD30206.1 | -
rxn05410_c0: 4-methyl-3-oxo-pentanoyl-ACP:NADP+ oxidoreductase | 4-methyl-3-oxo-pentanoyl-ACP + NADPH + H+ ⇌ 4-methyl-3-hydroxy-pentanoyl-ACP + NADP | cytosol | 1.1.1.0 | CDD31007.1 | -
rxn05422_c0: 10-methyl-3-oxo-undecanoyl-ACP:NADP+ oxidoreductase | 10-methyl-3-oxo-undecanoyl-ACP + NADPH + H+ ⇌ 10-methyl-3-hydroxy-undecanoyl-ACP + NADP | cytosol | 1.1.1.0 | CDD31007.1 | -
rxn05385_c0: 5-methyl-3-oxo-hexanoyl-ACP:NADP+ oxidoreductase | 5-methyl-3-oxo-hexanoyl-ACP + NADPH + H+ ⇌ 5-methyl-3-hydroxy-hexanoyl-ACP + NADP | cytosol | 1.1.1.0 | CDD31007.1 | -
rxn10292_c0: isoheptadecanoyl-lipoteichoic acid synthesis (n=24), linked, unsubstituted | Diglucosyl-1,2 diisoheptadecanoylglycerol + 24 CDPglycerol ⇌ Isoheptadecanoyllipoteichoic acid (n=24), linked, unsubstituted + 24 CMP + 24 H+ | cytosol | 2.7.8.12 | CDD30200.1 | -
rxn09562_c0: guanylate kinase (GMP:dATP) | H+ + dATP + GMP ⇌ GDP + dADP | cytosol | - | CDD31265.1 | -
rxn13784_c0: RNA transcription | → RNA transcription | cytosol | - | (CDD28112.1 or CDD28114.1) and CDD28526.1 and CDD26981.1 and CDD28099.1 and CDD31518.1 and (CDD28112.1 or CDD28114.1) and CDD30805.1 | -
rxn08893_c0: murein D,D-carboxypeptidase (murein5p4p) (periplasm) | two linked disacharide pentapeptide and tetrapeptide murein units (uncrosslinked, middle of chain) + H2O ⇌ D-Alanine + two linked disacharide tetrapeptide murein units (uncrosslinked, middle of chain) | cytosol | 3.4.16.4 | CDD31374.1 or CDD30368.1 or CDD31270.1 or CDD29129.1 or CDD30318.1 | -
rxn08890_c0: murein D,D-carboxypeptidase (murein5px4p) (periplasm) | two disacharide linked murein units, pentapeptide crosslinked tetrapeptide (A2pm->D-ala) (middle of chain) + H2O ⇌ D-Alanine + two disacharide linked murein units, tetrapeptide corsslinked tetrapeptide (A2pm->D-ala) (middle of chain) | cytosol | 3.4.16.4 | CDD31374.1 or CDD30368.1 or CDD31270.1 or CDD29129.1 or CDD30318.1 | -
rxn10191_c0: D-alanine-poly(phosphoribitol) ligase | 45 ATP + 45 D-Alanine + Prenol-45n teichoic acid → 45 PPi + 45 AMP + 90 H+ + Prenol-45n teichoic acid-alanine substituted | cytosol | 6.1.1.13 | - | -
rxn10318_c0: stearoyl-lipoteichoic acid synthesis (n=24), unlinked, D-alanine substituted | 24 ATP + 24 D-Alanine + Stearoyllipoteichoic acid (n=24), linked, unsubstituted → 24 PPi + 24 AMP + 48 H+ + Stearoyllipoteichoic acid (n=24), linked, D-alanine substituted | cytosol | - | - | -
rxn08895_c0: murein D,D-endopeptidase (murein4px4p) (periplasm) | two disacharide linked murein units, tetrapeptide corsslinked tetrapeptide (A2pm->D-ala) (middle of chain) + H2O ⇌ two linked disacharide tetrapeptide murein units (uncrosslinked, middle of chain) | cytosol | - | CDD31374.1 or CDD30368.1 or CDD31270.1 or CDD29129.1 or CDD30318.1 | -